Novobiocin biosynthesis in Pseudomonas putida (strain F1 / ATCC 700007)
Subsystem of Path2Models BMID000000140435, a genome-scale metabolic model of Pseudomonas putida (strain F1 / ATCC 700007). It holds 2 reactions and 4 genes.
The model assigns no subsystems; reactions are grouped by the KEGG pathway of their KEGG reaction, so a group may be only a fragment of its pathway. Arrows are two-way because the pipeline did not curate directions.

- 2-oxoglutarate + L-tyrosine zwitterion <=> 3-(4-hydroxyphenyl)pyruvate + L-glutamate in the intracellular. L-tyrosine:2-oxoglutarate aminotransferase (EC 2.6.1.1, 2.6.1.5, 2.6.1.57, 2.6.1.9), encoded by Pput_1006 or Pput_2182 or Pput_3787. KEGG R00734.
- prephenate + NAD(+) <=> NADH(2-) + CO(2) + 3-(4-hydroxyphenyl)pyruvate in the intracellular. Prephenate:NAD+ oxidoreductase(decarboxylating) (EC 1.3.1.12, 1.3.1.43, 1.3.1.52), encoded by Pput_3944. KEGG R01728.